Lysine biosynthesis in Lachnoclostridium sp. An14
Subsystem of 1965562.0 (lanl/friendlyNets), a genome-scale metabolic model of Lachnoclostridium sp. An14. It holds 15 reactions and 15 genes.
The model file names no subsystems; reactions are grouped by the subsystem or pathway that their identifiers have in BiGG, VMH, KEGG or MetaCyc, so a group may be only a fragment of its pathway.

1. N-Succinyl-LL-2,6-diaminoheptanedioate amidohydrolase, EC 3.5.1.18
   N-Succinyl-L-2,6-diaminopimelate + H2O ⇌ Succinate + LL-2,6-Diaminopimelate  (cytosol)
   Genes: WP_087224759.1

2. LL-2,6-Diaminoheptanedioate 2-epimerase, EC 5.1.1.7
   LL-2,6-Diaminopimelate ⇌ meso-2,6-Diaminopimelate  (cytosol)
   Genes: WP_087224969.1

3. UDP-N-acetylmuramoyl-L-alanyl-D-glutamate:(L)-meso-2,6-diaminoheptanedioate gamma-ligase (ADP-forming), EC 6.3.2.13
   UDP-N-acetylmuramoyl-L-alanyl-D-glutamate + ATP + meso-2,6-Diaminopimelate → ADP + Phosphate + H+ + UDP-N-acetylmuramoyl-L-alanyl-D-gamma-glutamyl-meso-2-6-diaminopimelate  (cytosol)
   Genes: WP_087217969.1

4. UDP-N-acetylmuramoyl-L-alanyl-D-glutamyl-meso-2,6-diaminoheptanedioate:D-alanyl-D-alanine ligase(ADP-forming), EC 6.3.2.10, 6.3.2.15
   ATP + Ala-Ala + UDP-N-acetylmuramoyl-L-alanyl-D-gamma-glutamyl-meso-2-6-diaminopimelate → ADP + Phosphate + H+ + UDP-N-acetylmuramoyl-L-alanyl-D-glutamyl-6-carboxy-L-lysyl-D-alanyl- D-alanine  (cytosol)
   Genes: WP_087217966.1

5. meso-2,6-diaminoheptanedioate:NADP+ oxidoreductase (deaminating), EC 1.4.1.16
   H2O + NADP + meso-2,6-Diaminopimelate ⇌ L-2-Amino-6-oxopimelate + NADPH + NH3 + H+  (cytosol)
   Genes: WP_087222070.1

6. rxn03012, EC 3.5.99.-
   L-2-Amino-6-oxopimelate → H2O + H+ + tetrahydrodipicolinate  (cytosol)

7. 2,3,4,5-Tetrahydrodipicolinate:NADP+ oxidoreductase, EC 1.3.1.26
   NADP + tetrahydrodipicolinate ⇌ NADPH + H+ + Dihydrodipicolinate  (cytosol)
   Genes: WP_087217541.1

8. 2,3,4,5-tetrahydrodipicolinate:NADP+ 4-oxidoreductase
   H2O + NADP + tetrahydrodipicolinate ⇌ NADPH + H+ + (2S,4S)-4-Hydroxy-2,3,4,5-tetrahydrodipicolinate  (cytosol)
   Genes: WP_087217541.1

9. L-aspartate-4-semialdehyde hydro-lyase [adding pyruvate and cyclizing; (2S,4S)-4-hydroxy-2,3,4,5-tetrahydrodipicolinate-forming], EC 4.3.3.7
   Pyruvate + L-Aspartate4-semialdehyde ⇌ (2S,4S)-4-Hydroxy-2,3,4,5-tetrahydrodipicolinate + H2O + H+  (cytosol)
   Genes: WP_087222594.1 or WP_087217539.1

10. 2,3,4,5-tetrahydrodipicolinate:NAD+ 4-oxidoreductase, EC 1.17.1.8
   H2O + NAD + tetrahydrodipicolinate ⇌ NADH + H+ + (2S,4S)-4-Hydroxy-2,3,4,5-tetrahydrodipicolinate  (cytosol)
   Genes: WP_087217541.1

11. Acetyl-CoA:L-2,3,4,5-tetrahydrodipicolinate N2-acetyltransferase, EC 2.3.1.89
   H2O + Acetyl-CoA + tetrahydrodipicolinate → CoA + L-2-Acetamido-6-oxopimelate  (cytosol)

12. Acetyl-L,L-diaminopimelate aminotransferase, EC 2.6.1.-
   L-2-Acetamido-6-oxopimelate + L-Glutamate → 2-Oxoglutarate + N-acetyl-LL-2,6-diaminopimelate  (cytosol)

13. LL-2,6-diaminoheptanedioate:2-oxoglutarate aminotransferase, EC 2.6.1.83
   2-Oxoglutarate + LL-2,6-Diaminopimelate → tetrahydrodipicolinate + H2O + L-Glutamate + H+  (cytosol)
   Genes: WP_087219329.1

14. N6-Acetyl-LL-2,6-diaminoheptanedioate amidohydrolase, EC 3.5.1.47
   N-acetyl-LL-2,6-diaminopimelate + H2O ⇌ Acetate + LL-2,6-Diaminopimelate  (cytosol)
   Genes: WP_087218294.1 or WP_087223533.1 or WP_087223596.1 or WP_242963356.1

15. meso-2,6-diaminoheptanedioate carboxy-lyase (L-lysine-forming), EC 4.1.1.20
   H+ + meso-2,6-Diaminopimelate → CO2 + L-Lysine  (cytosol)
   Genes: WP_087222471.1 or WP_087223029.1